The Consensus Genome-Scale Metabolic Model of Yeast (hongzhonglu/digital_cell_course): Transport [vm, gm]
Organism: Saccharomyces cerevisiae S288C
8 reactions.

reaction | equation | compartment | EC | gene rule | PMID
1-phosphatidyl-1D-myo-inositol 3-phosphate (1-16:0, 2-16:1) transport, vacuolar membrane-Golgi membrane | 1-phosphatidyl-1D-myo-inositol 3-phosphate (1-16:0, 2-16:1) [vacuolar membrane] ⇌ 1-phosphatidyl-1D-myo-inositol 3-phosphate (1-16:0, 2-16:1) [Golgi membrane] | several | - | - | -
1-phosphatidyl-1D-myo-inositol 3-phosphate (1-16:1, 2-16:1) transport, vacuolar membrane-Golgi membrane | 1-phosphatidyl-1D-myo-inositol 3-phosphate (1-16:1, 2-16:1) [vacuolar membrane] ⇌ 1-phosphatidyl-1D-myo-inositol 3-phosphate (1-16:1, 2-16:1) [Golgi membrane] | several | - | - | -
1-phosphatidyl-1D-myo-inositol 3-phosphate (1-18:0, 2-16:1) transport, vacuolar membrane-Golgi membrane | 1-phosphatidyl-1D-myo-inositol 3-phosphate (1-18:0, 2-16:1) [vacuolar membrane] ⇌ 1-phosphatidyl-1D-myo-inositol 3-phosphate (1-18:0, 2-16:1) [Golgi membrane] | several | - | - | -
1-phosphatidyl-1D-myo-inositol 3-phosphate (1-18:1, 2-16:1) transport, vacuolar membrane-Golgi membrane | 1-phosphatidyl-1D-myo-inositol 3-phosphate (1-18:1, 2-16:1) [vacuolar membrane] ⇌ 1-phosphatidyl-1D-myo-inositol 3-phosphate (1-18:1, 2-16:1) [Golgi membrane] | several | - | - | -
1-phosphatidyl-1D-myo-inositol 3-phosphate (1-16:0, 2-18:1) transport, vacuolar membrane-Golgi membrane | 1-phosphatidyl-1D-myo-inositol 3-phosphate (1-16:0, 2-18:1) [vacuolar membrane] ⇌ 1-phosphatidyl-1D-myo-inositol 3-phosphate (1-16:0, 2-18:1) [Golgi membrane] | several | - | - | -
1-phosphatidyl-1D-myo-inositol 3-phosphate (1-16:1, 2-18:1) transport, vacuolar membrane-Golgi membrane | 1-phosphatidyl-1D-myo-inositol 3-phosphate (1-16:1, 2-18:1) [vacuolar membrane] ⇌ 1-phosphatidyl-1D-myo-inositol 3-phosphate (1-16:1, 2-18:1) [Golgi membrane] | several | - | - | -
1-phosphatidyl-1D-myo-inositol 3-phosphate (1-18:0, 2-18:1) transport, vacuolar membrane-Golgi membrane | 1-phosphatidyl-1D-myo-inositol 3-phosphate (1-18:0, 2-18:1) [vacuolar membrane] ⇌ 1-phosphatidyl-1D-myo-inositol 3-phosphate (1-18:0, 2-18:1) [Golgi membrane] | several | - | - | -
1-phosphatidyl-1D-myo-inositol 3-phosphate (1-18:1, 2-18:1) transport, vacuolar membrane-Golgi membrane | 1-phosphatidyl-1D-myo-inositol 3-phosphate (1-18:1, 2-18:1) [vacuolar membrane] ⇌ 1-phosphatidyl-1D-myo-inositol 3-phosphate (1-18:1, 2-18:1) [Golgi membrane] | several | - | - | -